One subsystem of Lactobacillus plantarum strain T10 (Tjmoutinho/Lactobacillus), a genome-scale metabolic model of Lactiplantibacillus plantarum: 8 reactions and 14 genes.
The model file names no subsystems; reactions are grouped by the subsystem or pathway that their identifiers have in BiGG, VMH, KEGG or MetaCyc, so a group may be only a fragment of its pathway.

1. (S)-2-Methyl-3-oxopropanoyl-CoA:pyruvate carboxyltransferase, EC 2.1.3.1
   Pyruvate + D-methylmalonyl-CoA ⇌ Oxaloacetate + Propionyl-CoA  (cytosol)
   Genes: 1590_._327_._peg_._891

2. Malonyl-CoA:pyruvate carboxytransferase, EC 2.1.3.1
   Pyruvate + Malonyl-CoA ⇌ Acetyl-CoA + Oxaloacetate  (cytosol)
   Genes: 1590_._327_._peg_._891

3. propanoyl-CoA:formate C-propanoyltransferase, EC 2.3.1.-, 2.3.1.54
   CoA + 2-Oxobutyrate ⇌ Formate + Propionyl-CoA  (cytosol)
   Genes: 1590_._327_._peg_._2123 or 1590_._327_._peg_._807

4. propanoyl-CoA:phosphate propanoyltransferase, EC 2.3.1.-, 2.3.1.222, 2.3.1.8
   Phosphate + Propionyl-CoA ⇌ CoA + Propionyl phosphate  (cytosol)
   Genes: 1590_._327_._peg_._993

5. ATP:propanoate phosphotransferase, EC 2.7.2.1, 2.7.2.15
   ATP + Propionate ⇌ ADP + Propionyl phosphate  (cytosol)
   Genes: 1590_._327_._peg_._1112 or 1590_._327_._peg_._2494 or 1590_._327_._peg_._2691

6. 3-oxopropanoate:NADP+ oxidoreductase (CoA-malonylating), EC 1.2.1.-, 1.2.1.18, 1.2.1.75
   NADP + CoA + 3-Oxopropanoate ⇌ NADPH + H+ + Malonyl-CoA  (cytosol)
   Genes: 1590_._327_._peg_._784

7. Propane-1,3-diol:NAD+ 1-oxidoreductase, EC 1.1.1.1, 1.1.1.202
   NADH + H+ + Propanal ⇌ NAD + Optal  (cytosol)
   Genes: 1590_._327_._peg_._2043

8. 2-Hydroxybutyrate:NAD+ oxidoreductase, EC 1.1.1.27
   NAD + 2-Hydroxybutyrate ⇌ NADH + H+ + 2-Oxobutyrate  (cytosol)
   Genes: 1590_._327_._peg_._1155 or 1590_._327_._peg_._1198 or 1590_._327_._peg_._1687 or 1590_._327_._peg_._2658 or 1590_._327_._peg_._450

Genes: 1590_._327_._peg_._891, 1590_._327_._peg_._2123, 1590_._327_._peg_._807, 1590_._327_._peg_._784, 1590_._327_._peg_._993, 1590_._327_._peg_._1112, 1590_._327_._peg_._2494, 1590_._327_._peg_._2691, 1590_._327_._peg_._2043, 1590_._327_._peg_._1155, 1590_._327_._peg_._1198, 1590_._327_._peg_._1687, 1590_._327_._peg_._2658, 1590_._327_._peg_._450

Subsystem: Propanoate metabolism